Pathway: Tyrosine metabolism - Yersinia enterocolitica WA
KEGG pathway yew00350
Organism: Yersinia enterocolitica WA (Prokaryotes > Bacteria > Enterobacteria > Yersinia)
Derived from the reference map by orthology, which does not show that the pathway is active here.
Class: Metabolism > Amino acid metabolism

## Reactions
L-Tyrosine <=> 3-(4-Hydroxyphenyl)pyruvate. L-Tyrosine + 2-Oxoglutarate <=> 3-(4-Hydroxyphenyl)pyruvate + L-Glutamate (R00734, EC 2.6.1.1, 2.6.1.57, 2.6.1.9). Catalysed by aspartate aminotransferase: aspC (CH47_1009); histidinol-phosphate aminotransferase: hisC (CH47_2118), CH47_2689; aromatic-amino-acid transaminase: tyrB (CH47_3950).
Succinate semialdehyde => Succinate. Succinate semialdehyde + NAD+ + H2O <=> Succinate + NADH + H+ (R00713, EC 1.2.1.16). Catalysed by succinate-semialdehyde dehydrogenase / glutarate-semialdehyde dehydrogenase: CH47_4000.
Succinate semialdehyde => Succinate. Succinate semialdehyde + NADP+ + H2O <=> Succinate + NADPH + H+ (R00714, EC 1.2.1.16, 1.2.1.79). Catalysed by succinate-semialdehyde dehydrogenase / glutarate-semialdehyde dehydrogenase: CH47_4000.
3,4-Dihydroxyphenylethyleneglycol <=> 3,4-Dihydroxymandelaldehyde. 3,4-Dihydroxyphenylethyleneglycol + NAD+ <=> 3,4-Dihydroxymandelaldehyde + NADH + H+ (R04880, EC 1.1.1.1). Catalysed by S-(hydroxymethyl)glutathione dehydrogenase / alcohol dehydrogenase: CH47_2172; acetaldehyde dehydrogenase / alcohol dehydrogenase: adhE (CH47_1667).
